AGORA2 Lachnospiraceae bacterium 3 1 57FAA CT1: Starch and sucrose metabolism
Organism: Lachnospiraceae bacterium 3 1 57FAA CT1
21 reactions and 33 genes.
Reactions are grouped by the subsystem they have in other AGORA2 strains.

reaction | equation | compartment | EC | gene rule | PMID
BGLA: 1,4-beta-D-Glucan glucohydrolase | cellobiose + H2O => 2 D-glucose | cytoplasm | 3.2.1.21 | HMPREF0994_RS17125 or HMPREF0994_RS15815 or HMPREF0994_RS21925 or HMPREF0994_RS08655 or HMPREF0994_RS06845 or HMPREF0994_RS26455 or HMPREF0994_RS32800 or HMPREF0994_RS03140 or HMPREF0994_RS24635 or HMPREF0994_RS13375 or HMPREF0994_RS27750 or HMPREF0994_RS02895 or HMPREF0994_RS12020 or HMPREF0994_RS21175 or HMPREF0994_RS00530 or HMPREF0994_RS26795 or HMPREF0994_RS32670 | -
MADGBG: beta-glucosidase (methyl-alpha-D-glucoside) | H2O + alpha-Methyl-D-glucoside <=> D-glucose + methanol | cytoplasm | 3.2.1.21 | HMPREF0994_RS26795 or HMPREF0994_RS32670 or HMPREF0994_RS12020 or HMPREF0994_RS02895 or HMPREF0994_RS21175 or HMPREF0994_RS00530 or HMPREF0994_RS13375 or HMPREF0994_RS27750 or HMPREF0994_RS26455 or HMPREF0994_RS06845 or HMPREF0994_RS03140 or HMPREF0994_RS32800 or HMPREF0994_RS24635 or HMPREF0994_RS21925 or HMPREF0994_RS08655 or HMPREF0994_RS17125 or HMPREF0994_RS15815 | -
MBDGBG: beta-glucosidase | H2O + beta-Methylglucoside <=> D-glucose + methanol | cytoplasm | 3.2.1.21 | HMPREF0994_RS27750 or HMPREF0994_RS13375 or HMPREF0994_RS26795 or HMPREF0994_RS32670 or HMPREF0994_RS12020 or HMPREF0994_RS02895 or HMPREF0994_RS00530 or HMPREF0994_RS21175 or HMPREF0994_RS21925 or HMPREF0994_RS08655 or HMPREF0994_RS15815 or HMPREF0994_RS17125 or HMPREF0994_RS26455 or HMPREF0994_RS06845 or HMPREF0994_RS32800 or HMPREF0994_RS03140 or HMPREF0994_RS24635 | -
DEXTRINASE: Maltodextrin glucosidase (dextrin) | Dextrin + 5 H2O => 6 D-glucose | cytoplasm | 3.2.1.20 | HMPREF0994_RS10050 or HMPREF0994_RS03700 | -
FFSD: beta-fructofuranosidase | H2O + Sucrose 6-phosphate => D-Fructose + D-Glucose 6-phosphate | cytoplasm | 3.2.1.26 | HMPREF0994_RS17840 or HMPREF0994_RS29185 or HMPREF0994_RS25355 or HMPREF0994_RS25365 | -
GLCS1: glycogen synthase (ADPGlc) | ADP alpha-D-glucoside(2-) => ADP + Glycogen + H+ | cytoplasm | 2.4.1.21 | HMPREF0994_RS28240 | -
GLCP: glycogen phosphorylase | Glycogen + phosphate => D-Glucose 1-phosphate | cytoplasm | - | HMPREF0994_RS10540 or HMPREF0994_RS21825 | -
ISOMALT: Isomaltose 6-alpha-D-glucanohydrolase | H2O + Isomaltose, Brachiose => 2 D-glucose | cytoplasm | 3.2.1.10 | HMPREF0994_RS03700 or HMPREF0994_RS10050 | -
TRE6PH: trehalose-6-phosphate hydrolase | H2O + alpha,alpha-Trehalose 6-phosphate => D-Glucose 6-phosphate + D-glucose | cytoplasm | 3.2.1.93 | HMPREF0994_RS10025 | -
TREH: Alpha, Alpha-Trehalase | H2O + Trehalose => 2 D-glucose | cytoplasm | 3.2.1.28 | HMPREF0994_RS16205 | -
AMALT1: Amylomaltase (maltotriose) | Maltose + maltotriose => D-glucose + Maltotetraose | cytoplasm | 2.4.1.25 | HMPREF0994_RS10535 | -
AMALT2: Amylomaltase (maltotetraose) | Maltose + Maltotetraose => D-glucose + maltopentaose | cytoplasm | 2.4.1.25 | HMPREF0994_RS10535 | -
AMALT3: Amylomaltase (maltopentaose) | Maltose + maltopentaose => D-glucose + Maltohexaose | cytoplasm | 2.4.1.25 | HMPREF0994_RS10535 | -
AMALT4: Amylomaltase (maltohexaose) | Maltose + Maltohexaose => D-glucose + maltoheptaose | cytoplasm | 2.4.1.25 | HMPREF0994_RS10535 | -
MLTG5: Maltodextrin glucosidase (maltoheptaose) | H2O + maltoheptaose => D-glucose + Maltohexaose | cytoplasm | 3.2.1.1 | HMPREF0994_RS03700 or HMPREF0994_RS10050 | -
MLTG4: Maltodextrin glucosidase (maltohexaose) | H2O + Maltohexaose => D-glucose + maltopentaose | cytoplasm | 3.2.1.1 | HMPREF0994_RS03700 or HMPREF0994_RS10050 | -
MLTG3: Maltodextrin glucosidase (maltopentaose) | H2O + maltopentaose => D-glucose + Maltotetraose | cytoplasm | 3.2.1.1 | HMPREF0994_RS10050 or HMPREF0994_RS03700 | -
MLTG2: Maltodextrin glucosidase (maltotetraose) | H2O + Maltotetraose => D-glucose + maltotriose | cytoplasm | 3.2.1.1 | HMPREF0994_RS10050 or HMPREF0994_RS03700 | -
MLTG1: Maltodextrin Glucosidase (Maltotriose) | H2O + maltotriose => D-glucose + Maltose | cytoplasm | 3.2.1.20 | HMPREF0994_RS03700 or HMPREF0994_RS10050 | -
MALT: Alpha-Glucosidase | H2O + Maltose => 2 D-glucose | cytoplasm | 3.2.1.20 | HMPREF0994_RS10050 or HMPREF0994_RS03700 or HMPREF0994_RS16450 or HMPREF0994_RS16970 | -
MALTATr: maltose O-acetyltransferase | Acetyl-CoA + Maltose <=> Acetyl-maltose + CoA | cytoplasm | 2.3.1.79 | HMPREF0994_RS14130 or HMPREF0994_RS06045 | -

Genes: HMPREF0994_RS10535, HMPREF0994_RS17125, HMPREF0994_RS15815, HMPREF0994_RS21925, HMPREF0994_RS08655, HMPREF0994_RS06845, HMPREF0994_RS26455, HMPREF0994_RS32800, HMPREF0994_RS03140, HMPREF0994_RS24635, HMPREF0994_RS13375, HMPREF0994_RS27750, HMPREF0994_RS02895, HMPREF0994_RS12020, HMPREF0994_RS21175, HMPREF0994_RS00530, HMPREF0994_RS26795, HMPREF0994_RS32670, HMPREF0994_RS10050, HMPREF0994_RS03700, HMPREF0994_RS17840, HMPREF0994_RS29185, HMPREF0994_RS25355, HMPREF0994_RS25365, HMPREF0994_RS10540, HMPREF0994_RS21825, HMPREF0994_RS28240, HMPREF0994_RS16450, HMPREF0994_RS16970, HMPREF0994_RS14130, HMPREF0994_RS06045, HMPREF0994_RS10025, HMPREF0994_RS16205